One subsystem of AGORA2 Thalassobacillus massiliensis TM 1, a genome-scale metabolic model of Thalassobacillus massiliensis TM 1, version 2.01: 10 reactions and 11 genes.

1. 5aizc decarboxylase, EC 4.1.1.21
   5-amino-1-(5-phospho-D-ribosyl)imidazole-4-carboxylate + H+ => 5-amino-1-(5-phospho-D-ribosyl)imidazole + CO2  (cytosol)
   Genes: (Thalassobacillus_massiliensis_TM_1.RAST.CDS.765 and Thalassobacillus_massiliensis_TM_1.RAST.CDS.764) or Thalassobacillus_massiliensis_TM_1.RAST.CDS.764 or Thalassobacillus_massiliensis_TM_1.RAST.CDS.765

2. adenosine hydrolase, EC 3.2.2.8
   Adenosine + H2O => Adenine + D-ribose  (cytosol)
   Genes: Thalassobacillus_massiliensis_TM_1.RAST.CDS.2682 or Thalassobacillus_massiliensis_TM_1.RAST.CDS.2589 or Thalassobacillus_massiliensis_TM_1.RAST.CDS.1229

3. Purine-Nucleoside Phosphorylase (Deoxyadenosine), EC 2.4.2.1
   2-deoxyadenosine + phosphate <=> 2-Deoxy-D-ribose 1-phosphate + Adenine  (cytosol)
   Genes: Thalassobacillus_massiliensis_TM_1.RAST.CDS.948 or Thalassobacillus_massiliensis_TM_1.RAST.CDS.3676

4. Purine-Nucleoside Phosphorylase (Deoxyguanosine), EC 2.4.2.1, 2.4.2.4
   Deoxyguanosine + phosphate <=> 2-Deoxy-D-ribose 1-phosphate + Guanine  (cytosol)
   Genes: Thalassobacillus_massiliensis_TM_1.RAST.CDS.948 or Thalassobacillus_massiliensis_TM_1.RAST.CDS.3676

5. Purine-Nucleoside Phosphorylase (Deoxyinosine), EC 2.4.2.1, 2.4.2.4
   Deoxyinosine + phosphate <=> 2-Deoxy-D-ribose 1-phosphate + Hypoxanthine  (cytosol)
   Genes: Thalassobacillus_massiliensis_TM_1.RAST.CDS.948 or Thalassobacillus_massiliensis_TM_1.RAST.CDS.3676

6. Purine-Nucleoside Phosphorylase (Inosine), EC 2.4.2.1, 2.4.2.15
   Inosine + phosphate <=> Hypoxanthine + alpha-D-Ribose 1-phosphate  (cytosol)
   Genes: Thalassobacillus_massiliensis_TM_1.RAST.CDS.948 or Thalassobacillus_massiliensis_TM_1.RAST.CDS.3676

7. Purine-Nucleoside Phosphorylase (Guanosine), EC 2.4.2.1, 2.4.2.15
   Guanosine + phosphate <=> Guanine + alpha-D-Ribose 1-phosphate  (cytosol)
   Genes: Thalassobacillus_massiliensis_TM_1.RAST.CDS.948 or Thalassobacillus_massiliensis_TM_1.RAST.CDS.3676

8. Guanine Deaminase, EC 3.5.4.3
   Guanine + H2O + H+ => Ammonium + Xanthine  (cytosol)
   Genes: Thalassobacillus_massiliensis_TM_1.RAST.CDS.2754

9. Xanthine phosphoribosyltransferase, reversible, EC 2.4.2.22, 2.4.2.8
   Diphosphate + Xanthosine 5-phosphate <=> 5-Phospho-alpha-D-ribose 1-diphosphate + Xanthine  (cytosol)
   Genes: Thalassobacillus_massiliensis_TM_1.RAST.CDS.118 or Thalassobacillus_massiliensis_TM_1.RAST.CDS.2823

10. 5-Nucleotidase (IMP), EC 3.1.3.5, 3.1.3.99
   H2O + IMP => Inosine + phosphate  (cytosol)
   Genes: Thalassobacillus_massiliensis_TM_1.RAST.CDS.1230

Genes: Thalassobacillus_massiliensis_TM_1.RAST.CDS.765, Thalassobacillus_massiliensis_TM_1.RAST.CDS.764, Thalassobacillus_massiliensis_TM_1.RAST.CDS.2682, Thalassobacillus_massiliensis_TM_1.RAST.CDS.2589, Thalassobacillus_massiliensis_TM_1.RAST.CDS.1229, Thalassobacillus_massiliensis_TM_1.RAST.CDS.2754, Thalassobacillus_massiliensis_TM_1.RAST.CDS.1230, Thalassobacillus_massiliensis_TM_1.RAST.CDS.948, Thalassobacillus_massiliensis_TM_1.RAST.CDS.3676, Thalassobacillus_massiliensis_TM_1.RAST.CDS.118, Thalassobacillus_massiliensis_TM_1.RAST.CDS.2823

Subsystem: Purine catabolism